Cardiolipin Biosynthesis CL(i-13:0/a-15:0/a-17:0/25:0) (SMP0417423)

Organism: Mus musculus
Category: Metabolite Pathway / Metabolic

Description
Cardiolipin (CL) is an important component of the inner mitochondrial membrane where it constitutes about 20% of the total lipid composition. It is essential for the optimal function of numerous enzymes that are involved in mitochondrial energy metabolism (Wikipedia). Cardiolipin biosynthesis occurs mainly in the mitochondria, but there also exists an alternative synthesis route for CDP-diacylglycerol that takes place in the endoplasmic reticulum. This second route may supplement this pathway. All membrane-localized enzymes are coloured dark green in the image. First, dihydroxyacetone phosphate (or glycerone phosphate) from glycolysis is used by the cytosolic enzyme glycerol-3-phosphate dehydrogenase [NAD(+)] to synthesize sn-glycerol 3-phosphate. Second, the mitochondrial outer membrane enzyme glycerol-3-phosphate acyltransferase esterifies an acyl-group to the sn-1 position of sn-glycerol 3-phosphate to form 1-acyl-sn-glycerol 3-phosphate (lysophosphatidic acid or LPA). Third, the enzyme 1-acyl-sn-glycerol-3-phosphate acyltransferase converts LPA into phosphatidic acid (PA or 1,2-diacyl-sn-glycerol 3-phosphate) by esterifying an acyl-group to the sn-2 position of the glycerol backbone. PA is then transferred to the inner mitochondrial membrane to continue cardiolipin synthesis. Fourth, magnesium-dependent phosphatidate cytidylyltransferase catalyzes the conversion of PA into CDP-diacylglycerol. Fifth, CDP-diacylglycerol--glycerol-3-phosphate 3-phosphatidyltransferase synthesizes phosphatidylglycerophosphate (PGP). Sixth, phosphatidylglycerophosphatase and protein-tyrosine phosphatase dephosphorylates PGP to form phosphatidylglycerol (PG). Last, cardiolipin synthase catalyzes the synthesis of cardiolipin by transferring a phosphatidyl group from a second CDP-diacylglycerol to PG. It requires a divalent metal cation cofactor.

References
PMID 3027100, PMID 3755721, PMID 3015943, PMID 1721057, PMID 16682971, PMID 16141072